One subsystem of bin_155 (David-Lee86/min-com-choc), a genome-scale metabolic model of an organism or community that the file does not name: 5 reactions and 12 genes.

reaction | equation | compartment | EC | gene rule | PMID
5,10-Methylenetetrahydrofolate:glycine hydroxymethyltransferase | L-serine + a tetrahydrofolate ⇌ glycine + a 5,10-methylenetetrahydrofolate + H2O | cytosol | - | (bin_155_contig37_2715_3017_+) or (bin_155_contig37_3625_3765_+) or (bin_155_contig37_2543_2671_+) or (bin_155_contig37_3022_3198_+) | -
tetrahydrofolylpolyglutamate synthase | a 5,10-methylenetetrahydrofolate + L-glutamate + ATP → a 5,10-methylenetetrahydrofolate + ADP + phosphate | cytosol | - | (bin_155_contig853_2997_3425_+) or (bin_155_contig853_3600_3749_+) or (bin_155_contig474_3487_3681_+) | -
Formate:tetrahydrofolate ligase (ADP-forming) | a tetrahydrofolate + ATP + formate → an N10-formyltetrahydrofolate + ADP + phosphate | cytosol | - | (bin_155_contig181_1791_2087_+) or (bin_155_contig181_1472_1723_+) or (bin_155_contig181_1140_1295_+) or (bin_155_contig181_2308_2610_+) or (bin_155_contig181_2726_2953_+) | -
tetrahydrofolylpolyglutamate synthase | an N10-formyltetrahydrofolate + L-glutamate + ATP → an N10-formyltetrahydrofolate + ADP + phosphate | cytosol | - | (bin_155_contig853_2997_3425_+) or (bin_155_contig853_3600_3749_+) or (bin_155_contig474_3487_3681_+) | -
tetrahydrofolylpolyglutamate synthase | a tetrahydrofolate + L-glutamate + ATP → a tetrahydrofolate + ADP + phosphate | cytosol | - | (bin_155_contig853_2997_3425_+) or (bin_155_contig853_3600_3749_+) or (bin_155_contig474_3487_3681_+) | -

Subsystem: folate polyglutamylation